One subsystem of GCA_002925905.1 (dienerlab/2026_strain_course), a genome-scale metabolic model of an organism or community that the file does not name: 32 reactions and 30 genes.

- NAD + L-Malate <-> H+ + NADH + Oxaloacetate in the cytosol. (S)-malate:NAD+ oxidoreductase (EC 1.1.1.37), encoded by PRDB01000004_1_282.
- H2O + Acetyl-CoA + Oxaloacetate -> H+ + CoA + Citrate in the cytosol. acetyl-CoA:oxaloacetate C-acetyltransferase (thioester-hydrolysing) (EC 2.3.3.3, 2.3.3.16, 2.3.3.1), encoded by PRDB01000002_1_630 or PRDB01000008_1_32.
- Citrate <-> Isocitrate in the cytosol. citrate hydroxymutase (EC 4.2.1.3), encoded by PRDB01000001_1_1084 or PRDB01000001_1_985 or PRDB01000021_1_43 or PRDB01000027_1_6.
- NADP + Isocitrate -> CO2 + NADPH + 2-Oxoglutarate in the cytosol. Isocitrate:NADP+ oxidoreductase (decarboxylating) (EC 1.1.1.42), encoded by PRDB01000011_1_62.
- NAD + 2-Oxoglutarate + CoA -> CO2 + NADH + Succinyl-CoA in the cytosol. 2-Oxoglutarate dehydrogenase complex (EC 1.2.4.2), encoded by PRDB01000001_1_1080 or PRDB01000001_1_369 or PRDB01000008_1_26 or PRDB01000008_1_27 or PRDB01000022_1_50 or PRDB01000025_1_49.
- ATP + CoA + Succinate <-> Phosphate + ADP + Succinyl-CoA in the cytosol. Succinate:CoA ligase (ADP-forming) (EC 6.2.1.5), encoded by (PRDB01000006_1_120 or PRDB01000008_1_24) and (PRDB01000006_1_121 or PRDB01000008_1_25).
- NADP + Isocitrate <-> H+ + NADPH + Oxalosuccinate in the cytosol. Isocitrate:NADP+ oxidoreductase (decarboxylating) (EC 1.1.1.42), encoded by PRDB01000011_1_62.
- H+ + Oxalosuccinate -> CO2 + 2-Oxoglutarate in the cytosol. oxalosuccinate carboxy-lyase (2-oxoglutarate-forming) (EC 1.1.1.42), encoded by PRDB01000011_1_62.
- NADP + D-threo-Isocitric acid <-> H+ + NADPH + Oxalosuccinate in the cytosol. Isocitrate:NADP+ oxidoreductase (EC 1.1.1.42), encoded by PRDB01000011_1_62.
- NADP + D-erythro-Isocitric acid <-> H+ + NADPH + Oxalosuccinate in the cytosol. Isocitrate:NADP+ oxidoreductase (EC 1.1.1.42), encoded by PRDB01000011_1_62.
- Isocitrate <-> H2O + cis-Aconitate in the cytosol. isocitrate hydro-lyase (cis-aconitate-forming) (EC 4.2.1.3), encoded by PRDB01000001_1_1084 or PRDB01000001_1_985 or PRDB01000021_1_43 or PRDB01000027_1_6.
- Citrate <-> H2O + cis-Aconitate in the cytosol. citrate hydro-lyase (cis-aconitate-forming) (EC 4.2.1.3), encoded by PRDB01000001_1_1084 or PRDB01000001_1_985 or PRDB01000021_1_43 or PRDB01000027_1_6.
- D-threo-Isocitric acid <-> H2O + cis-Aconitate in the cytosol. isocitrate hydro-lyase (cis-aconitate-forming) (EC 4.2.1.3), encoded by PRDB01000001_1_1084 or PRDB01000001_1_985 or PRDB01000021_1_43 or PRDB01000027_1_6.
- D-erythro-Isocitric acid <-> H2O + cis-Aconitate in the cytosol. isocitrate hydro-lyase (cis-aconitate-forming) (EC 4.2.1.3), encoded by PRDB01000001_1_1084 or PRDB01000001_1_985 or PRDB01000021_1_43 or PRDB01000027_1_6.
- Citrate <-> D-threo-Isocitric acid in the cytosol. citrate hydroxymutase (EC 4.2.1.3), encoded by PRDB01000001_1_1084 or PRDB01000001_1_985 or PRDB01000021_1_43 or PRDB01000027_1_6.
- NADP + D-threo-Isocitric acid -> CO2 + NADPH + 2-Oxoglutarate in the cytosol. Isocitrate:NADP+ oxidoreductase (decarboxylating) (EC 1.1.1.42), encoded by PRDB01000011_1_62.
- Citrate <-> D-erythro-Isocitric acid in the cytosol. citrate hydroxymutase (EC 4.2.1.3), encoded by PRDB01000001_1_1084 or PRDB01000001_1_985 or PRDB01000021_1_43 or PRDB01000027_1_6.
- NADP + D-erythro-Isocitric acid -> CO2 + NADPH + 2-Oxoglutarate in the cytosol. Isocitrate:NADP+ oxidoreductase (decarboxylating) (EC 1.1.1.42), encoded by PRDB01000011_1_62.
- O2 + L-Malate -> H2O2 + Oxaloacetate in the cytosol. (S)-Malate:oxygen oxidoreductase (EC 1.1.5.4), encoded by PRDB01000006_1_135 or PRDB01000009_1_153.
- L-Malate <-> H2O + Fumarate in the cytosol. (S)-malate hydro-lyase (fumarate-forming) (EC 4.2.1.2), encoded by PRDB01000001_1_619 or PRDB01000006_1_126 or PRDB01000006_1_93 or PRDB01000006_1_94 or PRDB01000008_1_20.
- Fumarate + Menaquinol 8 -> Succinate + Menaquinone 8 in the cytosol. fumarate reductase (EC 1.3.5.1), encoded by PRDB01000001_1_643 and (PRDB01000001_1_644 or PRDB01000001_1_645 or PRDB01000008_1_29 or PRDB01000014_1_14).
- Succinate + Ubiquinone-8 -> Fumarate + Ubiquinol-8 in the cytosol. fumarate reductase complex (i.e. FRD, involved in anaerobic respiration, repressed in aerobic respiration) (EC 1.3.5.1), encoded by PRDB01000001_1_643 and (PRDB01000001_1_644 or PRDB01000001_1_645 or PRDB01000008_1_29 or PRDB01000014_1_14).
- Fumarate + 2-Demethylmenaquinol 8 -> Succinate + 2-Demethylmenaquinone 8 in the cytosol. fumarate reductase (EC 1.3.5.1), encoded by PRDB01000001_1_643 and (PRDB01000001_1_644 or PRDB01000001_1_645 or PRDB01000008_1_29 or PRDB01000014_1_14).
- Succinate + Ubiquinone-6 -> Fumarate + Ubiquinol-6 in the cytosol. Succinic dehydrogenase (EC 1.3.5.1), encoded by PRDB01000001_1_643 and (PRDB01000001_1_644 or PRDB01000001_1_645 or PRDB01000008_1_29 or PRDB01000014_1_14).
- Fumarate + Menaquinol6 -> Succinate + Menaquinone6 in the cytosol. fumarate reductase (EC 1.3.5.1), encoded by PRDB01000001_1_643 and (PRDB01000001_1_644 or PRDB01000001_1_645 or PRDB01000008_1_29 or PRDB01000014_1_14).
- Fumarate [cytosol] + mql7 [extracellular space] <-> Succinate [cytosol] + Menaquinone 7 [extracellular space]. succinate dehydrogenase (menaquinol 7:0 proton) (EC 1.3.5.1), encoded by PRDB01000001_1_643 and (PRDB01000001_1_644 or PRDB01000001_1_645 or PRDB01000008_1_29 or PRDB01000014_1_14).
- L-Malate + Menaquinone6 -> Oxaloacetate + Menaquinol6 in the cytosol. MDH4 (EC 1.1.5.4), encoded by PRDB01000006_1_135 or PRDB01000009_1_153.
- Fumarate [cytosol] + methymenaquinol 7 [extracellular space] -> Succinate [cytosol] + methylmenaquinone 7 [extracellular space]. succinate dehydrogenase (methylmenaquinol 7: 0proton) (EC 1.3.5.1), encoded by PRDB01000001_1_643 and (PRDB01000001_1_644 or PRDB01000001_1_645 or PRDB01000008_1_29 or PRDB01000014_1_14).
- L-Malate + Menaquinone 8 -> Oxaloacetate + Menaquinol 8 in the cytosol. Malate dehydrogenase (menaquinone 8 as acceptor) (EC 1.1.5.4), encoded by PRDB01000006_1_135 or PRDB01000009_1_153.
- H+ + ATP + CoA + Itaconate <-> Phosphate + ADP + Itaconyl-CoA in the cytosol. Itaconate:CoA ligase (ADP-forming) (EC 6.2.1.5), encoded by (PRDB01000006_1_120 or PRDB01000008_1_24) and (PRDB01000006_1_121 or PRDB01000008_1_25).
- NAD + 3-(3,5-Diiodo-4-hydroxyphenyl)lactate <-> H+ + NADH + 3,5-Diiodo-4-hydroxyphenylpyruvate in the cytosol. 3-(3,5-Diiodo-4-hydroxyphenyl)lactate:NAD+ oxidoreductase (EC 1.1.1.37), encoded by PRDB01000004_1_282.
- L-Malate + Ubiquinone-8 -> Oxaloacetate + Ubiquinol-8 in the cytosol. FAD-dependent malate dehydrogenase (EC 1.1.5.4), encoded by PRDB01000006_1_135 or PRDB01000009_1_153.

Genes: PRDB01000011_1_62, PRDB01000004_1_282, PRDB01000002_1_630, PRDB01000008_1_32, PRDB01000006_1_135, PRDB01000009_1_153, PRDB01000006_1_120, PRDB01000008_1_24, PRDB01000006_1_121, PRDB01000008_1_25, PRDB01000001_1_619, PRDB01000006_1_126, PRDB01000006_1_93, PRDB01000006_1_94, PRDB01000008_1_20, PRDB01000001_1_1084, PRDB01000001_1_985, PRDB01000021_1_43, PRDB01000027_1_6, PRDB01000001_1_1080, PRDB01000001_1_369, PRDB01000008_1_26, PRDB01000008_1_27, PRDB01000022_1_50, PRDB01000025_1_49, PRDB01000001_1_643, PRDB01000001_1_644, PRDB01000001_1_645, PRDB01000008_1_29, PRDB01000014_1_14

Subsystem: TCA cycle I (prokaryotic)